One carbon pool by folate in Lacticaseibacillus paracasei
Subsystem of Lactobacillus paracasei strain TK1501 (Tjmoutinho/Lactobacillus), a genome-scale metabolic model of Lacticaseibacillus paracasei. It holds 11 reactions and 7 genes.
The model file names no subsystems; reactions are grouped by the subsystem or pathway that their identifiers have in BiGG, VMH, KEGG or MetaCyc, so a group may be only a fragment of its pathway.

reaction | equation | compartment | EC | gene rule | PMID
5-methyltetrahydrofolate:NADP+ oxidoreductase | NADP + 5-Methyltetrahydrofolate <=> NADPH + H+ + 5-10-Methylenetetrahydrofolate | cytosol | 1.5.1.20 | 1597_._127_._peg_._570 | -
5,10-methylenetetrahydrofolate:NADP+ oxidoreductase | NADP + 5-10-Methylenetetrahydrofolate <=> NADPH + 5-10-Methenyltetrahydrofolate | cytosol | 1.5.1.5 | 1597_._127_._peg_._1648 and 1597_._127_._peg_._1648 | -
5,10-Methenyltetrahydrofolate 5-hydrolase(decyclizing) | H2O + 5-10-Methenyltetrahydrofolate <=> H+ + 10-Formyltetrahydrofolate | cytosol | 3.5.4.9 | 1597_._127_._peg_._1468 or (1597_._127_._peg_._1648 and 1597_._127_._peg_._1648) | -
Formate:tetrahydrofolate ligase (ADP-forming) | ATP + Formate + Tetrahydrofolate <=> ADP + Phosphate + 10-Formyltetrahydrofolate | cytosol | 6.3.4.3 | 1597_._127_._peg_._1468 | -
rxn03005 | 2 H+ + Tetrahydrofolate + N-Formyl-GAR <=> H2O + 5-10-Methenyltetrahydrofolate + GAR | cytosol | 2.1.2.2 | 1597_._127_._peg_._1759 | -
S-Aminomethyldihydrolipoylprotein:(6S)-tetrahydrofolate aminomethyltransferase (ammonia-forming) | H2O + 5-10-Methenyltetrahydrofolate <=> H+ + 5-Formyltetrahydrofolate | cytosol | 2.1.2.10 | 1597_._127_._peg_._1759 | -
5-Formyltetrahydrofolate:L-glutamate N-formiminotransferase | L-Glutamate + 5-Formyltetrahydrofolate <=> H+ + Tetrahydrofolate + N-Formyl-L-glutamate | cytosol | 2.1.2.5 | 1597_._127_._peg_._1634 | -
5,6,7,8-Tetrahydrofolate:NADP+ oxidoreductase | NADP + Tetrahydrofolate <=> NADPH + H+ + Dihydrofolate | cytosol | 1.5.1.3 | 1597_._127_._peg_._1388 | -
Dihydrofolate:NADP+ oxidoreductase | NADP + Dihydrofolate <=> NADPH + H+ + Folate | cytosol | 1.5.1.3 | 1597_._127_._peg_._1388 | -
5-Formyltetrahydrofolate cyclo-ligase (ADP-forming) | ATP + 5-Formyltetrahydrofolate => ADP + Phosphate + 5-10-Methenyltetrahydrofolate | cytosol | 6.3.3.2 | 1597_._127_._peg_._698 | -
5-methyltetrahydrofolate:NAD+ oxidoreductase | NAD + 5-Methyltetrahydrofolate <=> NADH + H+ + 5-10-Methylenetetrahydrofolate | cytosol | 1.5.1.20 | 1597_._127_._peg_._570 | -

Genes: 1597_._127_._peg_._570, 1597_._127_._peg_._1648, 1597_._127_._peg_._1634, 1597_._127_._peg_._1468, 1597_._127_._peg_._698, 1597_._127_._peg_._1759, 1597_._127_._peg_._1388